One subsystem of HOT1A3_Union_nogap_model_SEED_model (wosnat/HOT1A3-model), a genome-scale metabolic model of an organism or community that the file does not name: 9 reactions and 9 genes.
The model file names no subsystems; reactions are grouped by the subsystem or pathway that their identifiers have in BiGG, VMH, KEGG or MetaCyc, so a group may be only a fragment of its pathway.

- PPi + Carboxyadenylated-MPT-synthases => ATP + MPT Synthases in the cytosol_0. adenylyltransferase and sulfurtransferase MOCS3 (EC 2.7.7.80), encoded by ACZ81_RS11365 or ACZ81_RS00490.
- Molybdopterin + 2 MPT Synthases => H2O + 8-amino-2,12,12-trihydroxy-4,4a,5a,6,9,10,11,11a,12,12a-decahydro-[1,3,2]dioxaphosphinino[4',5':5,6]pyrano[3,2-g]pteridine 2-oxide + 2 Thiocarboxylated-MPT-synthases in the cytosol_0. thiocarboxylated molybdopterin synthase cyclic pyranopterin monophosphate sulfurtransferase (EC 2.8.1.12), encoded by ACZ81_RS11345.
- H2O + 8-amino-2,12,12-trihydroxy-4,4a,5a,6,9,10,11,11a,12,12a-decahydro-[1,3,2]dioxaphosphinino[4',5':5,6]pyrano[3,2-g]pteridine 2-oxide + 2 Thiocarboxylated-MPT-synthases <=> 4 H+ + Molybdopterin + 2 C-terminal Gly-Gly residue in the cytosol_0. rxn41896_c0 (EC 2.8.1.12), encoded by ACZ81_RS11345.
- ATP + Molybdopterin <=> PPi + 5'-O-{[({[(5aR,8R,9aR)-2-amino-4-oxo-6-sulfanyl-7-sulfido-3,5,5a,8,9a,10-hexahydro-4H-pyrano[3,2-g]pteridin-8-yl]methoxy}phosphinato)oxy]phosphinato}adenosine in the cytosol_0. ATP:molybdopterin adenylyltransferase (EC 2.7.7.75), encoded by ACZ81_RS11360.
- H+ + Molybdate + 5'-O-{[({[(5aR,8R,9aR)-2-amino-4-oxo-6-sulfanyl-7-sulfido-3,5,5a,8,9a,10-hexahydro-4H-pyrano[3,2-g]pteridin-8-yl]methoxy}phosphinato)oxy]phosphinato}adenosine => H2O + AMP + Mo-molybdopterin in the cytosol_0. adenylyl molybdopterin molybdate molybdate transferase AMP forming (EC 2.10.1.1), encoded by ACZ81_RS10885.
- H2O + (8S)-3',8-cyclo-7,8-dihydroguanosine 5'-triphosphate <=> PPi + 8-amino-2,12,12-trihydroxy-4,4a,5a,6,9,10,11,11a,12,12a-decahydro-[1,3,2]dioxaphosphinino[4',5':5,6]pyrano[3,2-g]pteridine 2-oxide in the cytosol_0. rxn45996_c0 (EC 4.6.1.17), encoded by ACZ81_RS11355.
- S-Adenosyl-L-methionine + GTP + A(H2) <=> L-Methionine + H+ + 5'-Deoxyadenosine + an oxidized electron carrier + (8S)-3',8-cyclo-7,8-dihydroguanosine 5'-triphosphate in the cytosol_0. rxn45425_c0 (EC 4.1.99.22), encoded by ACZ81_RS06750.
- L-Cysteine + -Cys- <=> L-Alanine + 3-disulfanylalanine residue in the cytosol_0. IscS (EC 2.8.1.7), encoded by ACZ81_RS13535 or ACZ81_RS13515.
- L-Cysteine + -Cys- <=> L-Alanine + C15812 in the cytosol_0. L cysteine enzyme cysteine sulfurtransferase, encoded by ACZ81_RS13535 or ACZ81_RS13515.

Subsystem: molybdenum cofactor biosynthesis